Thalassiosira pseudonana CCMP 1335, acclimated to 200 umol photons m-2 s-1 (jzavorskas/GCB_Diatom): Triacylglycerol degradation (part 3 of 4)
Organism: Thalassiosira pseudonana
277 reactions and 11 genes.

139. Diacylglycerol acylhydrolase (14:0/18:3(6Z,9Z,12Z)), EC 3.1.1.3
   H2O + 1,2-Diacyl-sn-glycerol(14:0/18:3(6Z,9Z,12Z)) -> H+ + (6Z,9Z,12Z)-octadecatrienoic acid + 1-acylglycerol (14:0)  (cytosol)
   Genes: G_Thaps3a_23863 [Thaps3a_23863] or G_Thaps3a_24883 [Thaps3a_24883] or G_Thaps3a_261941 [Thaps3a_261941] or G_Thaps3a_3896_21982 [Thaps3a_3896_21982]
   Note: KEGG: R01369
MNXR: MNXR84857

140. Diacylglycerol acylhydrolase (16:0/18:3(6Z,9Z,12Z)), EC 3.1.1.3
   H2O + 1,2-Diacyl-sn-glycerol(16:0/18:3(6Z,9Z,12Z)) -> H+ + (6Z,9Z,12Z)-octadecatrienoic acid + 1-acylglycerol (16:0)  (cytosol)
   Genes: G_Thaps3a_23863 [Thaps3a_23863] or G_Thaps3a_24883 [Thaps3a_24883] or G_Thaps3a_261941 [Thaps3a_261941] or G_Thaps3a_3896_21982 [Thaps3a_3896_21982]
   Note: KEGG: R01369
MNXR: MNXR84857

141. Diacylglycerol acylhydrolase (16:1(9Z)/18:3(6Z,9Z,12Z)), EC 3.1.1.3
   H2O + 1,2-Diacyl-sn-glycerol(16:1(9Z)/18:3(6Z,9Z,12Z)) -> H+ + (6Z,9Z,12Z)-octadecatrienoic acid + 1-acylglycerol (16:1(9Z))  (cytosol)
   Genes: G_Thaps3a_23863 [Thaps3a_23863] or G_Thaps3a_24883 [Thaps3a_24883] or G_Thaps3a_261941 [Thaps3a_261941] or G_Thaps3a_3896_21982 [Thaps3a_3896_21982]
   Note: KEGG: R01369
MNXR: MNXR84857

142. Diacylglycerol acylhydrolase (18:0/18:3(6Z,9Z,12Z)), EC 3.1.1.3
   H2O + 1,2-Diacyl-sn-glycerol(18:0/18:3(6Z,9Z,12Z)) -> H+ + (6Z,9Z,12Z)-octadecatrienoic acid + 1-acylglycerol (18:0)  (cytosol)
   Genes: G_Thaps3a_23863 [Thaps3a_23863] or G_Thaps3a_24883 [Thaps3a_24883] or G_Thaps3a_261941 [Thaps3a_261941] or G_Thaps3a_3896_21982 [Thaps3a_3896_21982]
   Note: KEGG: R01369
MNXR: MNXR84857

143. Diacylglycerol acylhydrolase (18:2(9Z,12Z)/18:3(6Z,9Z,12Z)), EC 3.1.1.3
   H2O + 1,2-Diacyl-sn-glycerol(18:2(9Z,12Z)/18:3(6Z,9Z,12Z)) -> H+ + (6Z,9Z,12Z)-octadecatrienoic acid + 1-acylglycerol (18:2(9Z,12Z))  (cytosol)
   Genes: G_Thaps3a_23863 [Thaps3a_23863] or G_Thaps3a_24883 [Thaps3a_24883] or G_Thaps3a_261941 [Thaps3a_261941] or G_Thaps3a_3896_21982 [Thaps3a_3896_21982]
   Note: KEGG: R01369
MNXR: MNXR84857

144. Diacylglycerol acylhydrolase (18:1(9Z)/18:3(6Z,9Z,12Z)), EC 3.1.1.3
   H2O + 1,2-Diacyl-sn-glycerol(18:1(9Z)/18:3(6Z,9Z,12Z)) -> H+ + (6Z,9Z,12Z)-octadecatrienoic acid + 1-acylglycerol (18:1(9Z))  (cytosol)
   Genes: G_Thaps3a_23863 [Thaps3a_23863] or G_Thaps3a_24883 [Thaps3a_24883] or G_Thaps3a_261941 [Thaps3a_261941] or G_Thaps3a_3896_21982 [Thaps3a_3896_21982]
   Note: KEGG: R01369
MNXR: MNXR84857

145. Diacylglycerol acylhydrolase (20:5(5Z,8Z,11Z,14Z,17Z)/18:3(6Z,9Z,12Z)), EC 3.1.1.3
   H2O + 1,2-Diacyl-sn-glycerol(20:5(5Z,8Z,11Z,14Z,17Z)/18:3(6Z,9Z,12Z)) -> H+ + (6Z,9Z,12Z)-octadecatrienoic acid + 1-acylglycerol (20:5(5Z,8Z,11Z,14Z,17Z))  (cytosol)
   Genes: G_Thaps3a_23863 [Thaps3a_23863] or G_Thaps3a_24883 [Thaps3a_24883] or G_Thaps3a_261941 [Thaps3a_261941] or G_Thaps3a_3896_21982 [Thaps3a_3896_21982]
   Note: KEGG: R01369
MNXR: MNXR84857

146. Diacylglycerol acylhydrolase (22:6(4Z,7Z,10Z,13Z,16Z,19Z)/18:3(6Z,9Z,12Z)), EC 3.1.1.3
   H2O + 1,2-Diacyl-sn-glycerol(22:6(4Z,7Z,10Z,13Z,16Z,19Z)/18:3(6Z,9Z,12Z)) -> H+ + (6Z,9Z,12Z)-octadecatrienoic acid + 1-acylglycerol (22:6(4Z,7Z,10Z,13Z,16Z,19Z))  (cytosol)
   Genes: G_Thaps3a_23863 [Thaps3a_23863] or G_Thaps3a_24883 [Thaps3a_24883] or G_Thaps3a_261941 [Thaps3a_261941] or G_Thaps3a_3896_21982 [Thaps3a_3896_21982]
   Note: KEGG: R01369
MNXR: MNXR84857

147. Diacylglycerol acylhydrolase (14:0/18:3(9Z,12Z,15Z)), EC 3.1.1.3
   H2O + 1,2-Diacyl-sn-glycerol(14:0/18:3(9Z,12Z,15Z)) -> H+ + (9Z,12Z,15Z)-octadecatrienoic acid + 1-acylglycerol (14:0)  (cytosol)
   Genes: G_Thaps3a_23863 [Thaps3a_23863] or G_Thaps3a_24883 [Thaps3a_24883] or G_Thaps3a_261941 [Thaps3a_261941] or G_Thaps3a_3896_21982 [Thaps3a_3896_21982]
   Note: KEGG: R01369
MNXR: MNXR84857

148. Diacylglycerol acylhydrolase (16:0/18:3(9Z,12Z,15Z)), EC 3.1.1.3
   H2O + 1,2-Diacyl-sn-glycerol(16:0/18:3(9Z,12Z,15Z)) -> H+ + (9Z,12Z,15Z)-octadecatrienoic acid + 1-acylglycerol (16:0)  (cytosol)
   Genes: G_Thaps3a_23863 [Thaps3a_23863] or G_Thaps3a_24883 [Thaps3a_24883] or G_Thaps3a_261941 [Thaps3a_261941] or G_Thaps3a_3896_21982 [Thaps3a_3896_21982]
   Note: KEGG: R01369
MNXR: MNXR84857

149. Diacylglycerol acylhydrolase (16:1(9Z)/18:3(9Z,12Z,15Z)), EC 3.1.1.3
   H2O + 1,2-Diacyl-sn-glycerol(16:1(9Z)/18:3(9Z,12Z,15Z)) -> H+ + (9Z,12Z,15Z)-octadecatrienoic acid + 1-acylglycerol (16:1(9Z))  (cytosol)
   Genes: G_Thaps3a_23863 [Thaps3a_23863] or G_Thaps3a_24883 [Thaps3a_24883] or G_Thaps3a_261941 [Thaps3a_261941] or G_Thaps3a_3896_21982 [Thaps3a_3896_21982]
   Note: KEGG: R01369
MNXR: MNXR84857

150. Diacylglycerol acylhydrolase (18:0/18:3(9Z,12Z,15Z)), EC 3.1.1.3
   H2O + 1,2-Diacyl-sn-glycerol(18:0/18:3(9Z,12Z,15Z)) -> H+ + (9Z,12Z,15Z)-octadecatrienoic acid + 1-acylglycerol (18:0)  (cytosol)
   Genes: G_Thaps3a_23863 [Thaps3a_23863] or G_Thaps3a_24883 [Thaps3a_24883] or G_Thaps3a_261941 [Thaps3a_261941] or G_Thaps3a_3896_21982 [Thaps3a_3896_21982]
   Note: KEGG: R01369
MNXR: MNXR84857

151. Diacylglycerol acylhydrolase (18:2(9Z,12Z)/18:3(9Z,12Z,15Z)), EC 3.1.1.3
   H2O + 1,2-Diacyl-sn-glycerol(18:2(9Z,12Z)/18:3(9Z,12Z,15Z)) -> H+ + (9Z,12Z,15Z)-octadecatrienoic acid + 1-acylglycerol (18:2(9Z,12Z))  (cytosol)
   Genes: G_Thaps3a_23863 [Thaps3a_23863] or G_Thaps3a_24883 [Thaps3a_24883] or G_Thaps3a_261941 [Thaps3a_261941] or G_Thaps3a_3896_21982 [Thaps3a_3896_21982]
   Note: KEGG: R01369
MNXR: MNXR84857

152. Diacylglycerol acylhydrolase (18:1(9Z)/18:3(9Z,12Z,15Z)), EC 3.1.1.3
   H2O + 1,2-Diacyl-sn-glycerol(18:1(9Z)/18:3(9Z,12Z,15Z)) -> H+ + (9Z,12Z,15Z)-octadecatrienoic acid + 1-acylglycerol (18:1(9Z))  (cytosol)
   Genes: G_Thaps3a_23863 [Thaps3a_23863] or G_Thaps3a_24883 [Thaps3a_24883] or G_Thaps3a_261941 [Thaps3a_261941] or G_Thaps3a_3896_21982 [Thaps3a_3896_21982]
   Note: KEGG: R01369
MNXR: MNXR84857

153. Diacylglycerol acylhydrolase (20:5(5Z,8Z,11Z,14Z,17Z)/18:3(9Z,12Z,15Z)), EC 3.1.1.3
   H2O + 1,2-Diacyl-sn-glycerol(20:5(5Z,8Z,11Z,14Z,17Z)/18:3(9Z,12Z,15Z)) -> H+ + (9Z,12Z,15Z)-octadecatrienoic acid + 1-acylglycerol (20:5(5Z,8Z,11Z,14Z,17Z))  (cytosol)
   Genes: G_Thaps3a_23863 [Thaps3a_23863] or G_Thaps3a_24883 [Thaps3a_24883] or G_Thaps3a_261941 [Thaps3a_261941] or G_Thaps3a_3896_21982 [Thaps3a_3896_21982]
   Note: KEGG: R01369
MNXR: MNXR84857

154. Diacylglycerol acylhydrolase (22:6(4Z,7Z,10Z,13Z,16Z,19Z)/18:3(9Z,12Z,15Z)), EC 3.1.1.3
   H2O + 1,2-Diacyl-sn-glycerol(22:6(4Z,7Z,10Z,13Z,16Z,19Z)/18:3(9Z,12Z,15Z)) -> H+ + (9Z,12Z,15Z)-octadecatrienoic acid + 1-acylglycerol (22:6(4Z,7Z,10Z,13Z,16Z,19Z))  (cytosol)
   Genes: G_Thaps3a_23863 [Thaps3a_23863] or G_Thaps3a_24883 [Thaps3a_24883] or G_Thaps3a_261941 [Thaps3a_261941] or G_Thaps3a_3896_21982 [Thaps3a_3896_21982]
   Note: KEGG: R01369
MNXR: MNXR84857

155. Diacylglycerol acylhydrolase (18:0/20:4(5Z,8Z,11Z,14Z)), EC 3.1.1.3
   H2O + 1,2-Diacyl-sn-glycerol(18:0/20:4(5Z,8Z,11Z,14Z)) -> H+ + (5Z,8Z,11Z,14Z)-eicosatetraenoic acid + 1-acylglycerol (18:0)  (cytosol)
   Genes: G_Thaps3a_23863 [Thaps3a_23863] or G_Thaps3a_24883 [Thaps3a_24883] or G_Thaps3a_261941 [Thaps3a_261941] or G_Thaps3a_3896_21982 [Thaps3a_3896_21982]
   Note: KEGG: R01369
MNXR: MNXR84857

156. Diacylglycerol acylhydrolase (18:2(9Z,12Z)/20:4(5Z,8Z,11Z,14Z)), EC 3.1.1.3
   H2O + 1,2-Diacyl-sn-glycerol(18:2(9Z,12Z)/20:4(5Z,8Z,11Z,14Z)) -> H+ + (5Z,8Z,11Z,14Z)-eicosatetraenoic acid + 1-acylglycerol (18:2(9Z,12Z))  (cytosol)
   Genes: G_Thaps3a_23863 [Thaps3a_23863] or G_Thaps3a_24883 [Thaps3a_24883] or G_Thaps3a_261941 [Thaps3a_261941] or G_Thaps3a_3896_21982 [Thaps3a_3896_21982]
   Note: KEGG: R01369
MNXR: MNXR84857

157. Diacylglycerol acylhydrolase (18:1(9Z)/20:4(5Z,8Z,11Z,14Z)), EC 3.1.1.3
   H2O + 1,2-Diacyl-sn-glycerol(18:1(9Z)/20:4(5Z,8Z,11Z,14Z)) -> H+ + (5Z,8Z,11Z,14Z)-eicosatetraenoic acid + 1-acylglycerol (18:1(9Z))  (cytosol)
   Genes: G_Thaps3a_23863 [Thaps3a_23863] or G_Thaps3a_24883 [Thaps3a_24883] or G_Thaps3a_261941 [Thaps3a_261941] or G_Thaps3a_3896_21982 [Thaps3a_3896_21982]
   Note: KEGG: R01369
MNXR: MNXR84857

158. Diacylglycerol acylhydrolase (20:5(5Z,8Z,11Z,14Z,17Z)/20:4(5Z,8Z,11Z,14Z)), EC 3.1.1.3
   H2O + 1,2-Diacyl-sn-glycerol(20:5(5Z,8Z,11Z,14Z,17Z)/20:4(5Z,8Z,11Z,14Z)) -> H+ + (5Z,8Z,11Z,14Z)-eicosatetraenoic acid + 1-acylglycerol (20:5(5Z,8Z,11Z,14Z,17Z))  (cytosol)
   Genes: G_Thaps3a_23863 [Thaps3a_23863] or G_Thaps3a_24883 [Thaps3a_24883] or G_Thaps3a_261941 [Thaps3a_261941] or G_Thaps3a_3896_21982 [Thaps3a_3896_21982]
   Note: KEGG: R01369
MNXR: MNXR84857

159. Diacylglycerol acylhydrolase (22:6(4Z,7Z,10Z,13Z,16Z,19Z)/20:4(5Z,8Z,11Z,14Z)), EC 3.1.1.3
   H2O + 1,2-Diacyl-sn-glycerol(22:6(4Z,7Z,10Z,13Z,16Z,19Z)/20:4(5Z,8Z,11Z,14Z)) -> H+ + (5Z,8Z,11Z,14Z)-eicosatetraenoic acid + 1-acylglycerol (22:6(4Z,7Z,10Z,13Z,16Z,19Z))  (cytosol)
   Genes: G_Thaps3a_23863 [Thaps3a_23863] or G_Thaps3a_24883 [Thaps3a_24883] or G_Thaps3a_261941 [Thaps3a_261941] or G_Thaps3a_3896_21982 [Thaps3a_3896_21982]
   Note: KEGG: R01369
MNXR: MNXR84857

160. Triacylglycerol acylhydrolase (22:6(4Z,7Z,10Z,13Z,16Z,19Z)/20:5(5Z,8Z,11Z,14Z,17Z)/16:4(6Z,9Z,12Z,15Z)), EC 3.1.1.3
   H2O + Triacylglycerol (22:6(4Z,7Z,10Z,13Z,16Z,19Z)/20:5(5Z,8Z,11Z,14Z,17Z)/16:4(6Z,9Z,12Z,15Z)) -> H+ + 1,2-Diacyl-sn-glycerol(22:6(4Z,7Z,10Z,13Z,16Z,19Z)/20:5(5Z,8Z,11Z,14Z,17Z)) + (6Z,9Z,12Z,15Z)-hexadecatetraenoate (C16:4)  (cytosol)
   Genes: G_Thaps3a_23863 [Thaps3a_23863] or G_Thaps3a_24883 [Thaps3a_24883] or G_Thaps3a_25000 [Thaps3a_25000]
   Note: NOTES: Thaps3a_25000 identified as a TAG lipase
KEGG: R01369
REFERENCES: 10.1073/pnas.1309299110
MNXR: MNXR84857

161. Triacylglycerol acylhydrolase (20:5(5Z,8Z,11Z,14Z,17Z)/20:5(5Z,8Z,11Z,14Z,17Z)/16:3(6Z,9Z,12Z)), EC 3.1.1.3
   H2O + Triacylglycerol (20:5(5Z,8Z,11Z,14Z,17Z)/20:5(5Z,8Z,11Z,14Z,17Z)/16:3(6Z,9Z,12Z)) -> H+ + (6Z,9Z,12Z)-hexadecatrienoate (C16:3) + 1,2-Diacyl-sn-glycerol(20:5(5Z,8Z,11Z,14Z,17Z)/20:5(5Z,8Z,11Z,14Z,17Z))  (cytosol)
   Genes: G_Thaps3a_23863 [Thaps3a_23863] or G_Thaps3a_24883 [Thaps3a_24883] or G_Thaps3a_25000 [Thaps3a_25000]
   Note: NOTES: Thaps3a_25000 identified as a TAG lipase
KEGG: R01369
REFERENCES: 10.1073/pnas.1309299110
MNXR: MNXR84857

162. Triacylglycerol acylhydrolase (20:5(5Z,8Z,11Z,14Z,17Z)/20:5(5Z,8Z,11Z,14Z,17Z)/16:4(6Z,9Z,12Z,15Z)), EC 3.1.1.3
   H2O + Triacylglycerol (20:5(5Z,8Z,11Z,14Z,17Z)/20:5(5Z,8Z,11Z,14Z,17Z)/16:4(6Z,9Z,12Z,15Z)) -> H+ + 1,2-Diacyl-sn-glycerol(20:5(5Z,8Z,11Z,14Z,17Z)/20:5(5Z,8Z,11Z,14Z,17Z)) + (6Z,9Z,12Z,15Z)-hexadecatetraenoate (C16:4)  (cytosol)
   Genes: G_Thaps3a_23863 [Thaps3a_23863] or G_Thaps3a_24883 [Thaps3a_24883] or G_Thaps3a_25000 [Thaps3a_25000]
   Note: NOTES: Thaps3a_25000 identified as a TAG lipase
KEGG: R01369
REFERENCES: 10.1073/pnas.1309299110
MNXR: MNXR84857

163. Triacylglycerol acylhydrolase (16:1(9Z)/22:6(4Z,7Z,10Z,13Z,16Z,19Z)/16:4(6Z,9Z,12Z,15Z)), EC 3.1.1.3
   H2O + Triacylglycerol (16:1(9Z)/22:6(4Z,7Z,10Z,13Z,16Z,19Z)/16:4(6Z,9Z,12Z,15Z)) -> H+ + 1,2-Diacyl-sn-glycerol(16:1(9Z)/22:6(4Z,7Z,10Z,13Z,16Z,19Z)) + (6Z,9Z,12Z,15Z)-hexadecatetraenoate (C16:4)  (cytosol)
   Genes: G_Thaps3a_23863 [Thaps3a_23863] or G_Thaps3a_24883 [Thaps3a_24883] or G_Thaps3a_25000 [Thaps3a_25000]
   Note: NOTES: Thaps3a_25000 identified as a TAG lipase
KEGG: R01369
REFERENCES: 10.1073/pnas.1309299110
MNXR: MNXR84857

164. Diacylglycerol acylhydrolase (16:1(9Z)/22:6(4Z,7Z,10Z,13Z,16Z,19Z)), EC 3.1.1.3
   H2O + 1,2-Diacyl-sn-glycerol(16:1(9Z)/22:6(4Z,7Z,10Z,13Z,16Z,19Z)) -> H+ + (4Z,7Z,10Z,13Z,16Z,19Z)-docosahexaenoate + 1-acylglycerol (16:1(9Z))  (cytosol)
   Genes: G_Thaps3a_23863 [Thaps3a_23863] or G_Thaps3a_24883 [Thaps3a_24883] or G_Thaps3a_261941 [Thaps3a_261941] or G_Thaps3a_3896_21982 [Thaps3a_3896_21982]
   Note: KEGG: R01369
MNXR: MNXR84857

165. Triacylglycerol acylhydrolase (16:1(9Z)/20:5(5Z,8Z,11Z,14Z,17Z)/16:4(6Z,9Z,12Z,15Z)), EC 3.1.1.3
   H2O + Triacylglycerol (16:1(9Z)/20:5(5Z,8Z,11Z,14Z,17Z)/16:4(6Z,9Z,12Z,15Z)) -> H+ + 1,2-Diacyl-sn-glycerol(16:1(9Z)/20:5(5Z,8Z,11Z,14Z,17Z)) + (6Z,9Z,12Z,15Z)-hexadecatetraenoate (C16:4)  (cytosol)
   Genes: G_Thaps3a_23863 [Thaps3a_23863] or G_Thaps3a_24883 [Thaps3a_24883] or G_Thaps3a_25000 [Thaps3a_25000]
   Note: NOTES: Thaps3a_25000 identified as a TAG lipase
KEGG: R01369
REFERENCES: 10.1073/pnas.1309299110
MNXR: MNXR84857

166. Triacylglycerol acylhydrolase (14:0/20:5(5Z,8Z,11Z,14Z,17Z)/16:4(6Z,9Z,12Z,15Z)), EC 3.1.1.3
   H2O + Triacylglycerol (14:0/20:5(5Z,8Z,11Z,14Z,17Z)/16:4(6Z,9Z,12Z,15Z)) -> H+ + 1,2-Diacyl-sn-glycerol(14:0/20:5(5Z,8Z,11Z,14Z,17Z)) + (6Z,9Z,12Z,15Z)-hexadecatetraenoate (C16:4)  (cytosol)
   Genes: G_Thaps3a_23863 [Thaps3a_23863] or G_Thaps3a_24883 [Thaps3a_24883] or G_Thaps3a_25000 [Thaps3a_25000]
   Note: NOTES: Thaps3a_25000 identified as a TAG lipase
KEGG: R01369
REFERENCES: 10.1073/pnas.1309299110
MNXR: MNXR84857

167. Triacylglycerol acylhydrolase (16:1(9Z)/16:1(9Z)/18:1(9Z)), EC 3.1.1.3
   H2O + Triacylglycerol (16:1(9Z)/16:1(9Z)/18:1(9Z)) -> H+ + (9Z)-octadecenoic acid (C18:1) + 1,2-Diacyl-sn-glycerol(16:1(9Z)/16:1(9Z))  (plastid)
   Genes: G_Thaps3a_23792 [Thaps3a_23792] or G_Thaps3a_5117 [Thaps3a_5117] or G_Thaps3a_7093 [Thaps3a_7093]
   Note: KEGG: R01369
MNXR: MNXR84857

168. Triacylglycerol acylhydrolase (16:1(9Z)/16:1(9Z)/18:1(9Z)), EC 3.1.1.3
   H2O + Triacylglycerol (16:1(9Z)/16:1(9Z)/18:1(9Z)) -> H+ + (9Z)-octadecenoic acid (C18:1) + 1,2-Diacyl-sn-glycerol(16:1(9Z)/16:1(9Z))  (cytosol)
   Genes: G_Thaps3a_23863 [Thaps3a_23863] or G_Thaps3a_24883 [Thaps3a_24883] or G_Thaps3a_25000 [Thaps3a_25000]
   Note: NOTES: Thaps3a_25000 identified as a TAG lipase
KEGG: R01369
REFERENCES: 10.1073/pnas.1309299110
MNXR: MNXR84857

169. Triacylglycerol acylhydrolase (16:1(9Z)/16:1(9Z)/16:0), EC 3.1.1.3
   H2O + Triacylglycerol (16:1(9Z)/16:1(9Z)/16:0) -> H+ + Hexadecanoate (C16:0) + 1,2-Diacyl-sn-glycerol(16:1(9Z)/16:1(9Z))  (plastid)
   Genes: G_Thaps3a_23792 [Thaps3a_23792] or G_Thaps3a_5117 [Thaps3a_5117] or G_Thaps3a_7093 [Thaps3a_7093]
   Note: KEGG: R01369
MNXR: MNXR84857

170. Triacylglycerol acylhydrolase (16:1(9Z)/16:1(9Z)/16:0), EC 3.1.1.3
   H2O + Triacylglycerol (16:1(9Z)/16:1(9Z)/16:0) -> H+ + Hexadecanoate (C16:0) + 1,2-Diacyl-sn-glycerol(16:1(9Z)/16:1(9Z))  (cytosol)
   Genes: G_Thaps3a_23863 [Thaps3a_23863] or G_Thaps3a_24883 [Thaps3a_24883] or G_Thaps3a_25000 [Thaps3a_25000]
   Note: NOTES: Thaps3a_25000 identified as a TAG lipase
KEGG: R01369
REFERENCES: 10.1073/pnas.1309299110
MNXR: MNXR84857

171. Triacylglycerol acylhydrolase (16:1(9Z)/16:0/18:1(9Z)), EC 3.1.1.3
   H2O + Triacylglycerol (16:1(9Z)/16:0/18:1(9Z)) -> H+ + (9Z)-octadecenoic acid (C18:1) + 1,2-Diacyl-sn-glycerol(16:1(9Z)/16:0)  (plastid)
   Genes: G_Thaps3a_23792 [Thaps3a_23792] or G_Thaps3a_5117 [Thaps3a_5117] or G_Thaps3a_7093 [Thaps3a_7093]
   Note: KEGG: R01369
MNXR: MNXR84857

172. Triacylglycerol acylhydrolase (16:1(9Z)/16:0/18:1(9Z)), EC 3.1.1.3
   H2O + Triacylglycerol (16:1(9Z)/16:0/18:1(9Z)) -> H+ + (9Z)-octadecenoic acid (C18:1) + 1,2-Diacyl-sn-glycerol(16:1(9Z)/16:0)  (cytosol)
   Genes: G_Thaps3a_23863 [Thaps3a_23863] or G_Thaps3a_24883 [Thaps3a_24883] or G_Thaps3a_25000 [Thaps3a_25000]
   Note: NOTES: Thaps3a_25000 identified as a TAG lipase
KEGG: R01369
REFERENCES: 10.1073/pnas.1309299110
MNXR: MNXR84857

173. Triacylglycerol acylhydrolase (16:1(9Z)/16:0/16:0), EC 3.1.1.3
   H2O + Triacylglycerol (16:1(9Z)/16:0/16:0) -> H+ + Hexadecanoate (C16:0) + 1,2-Diacyl-sn-glycerol(16:1(9Z)/16:0)  (plastid)
   Genes: G_Thaps3a_23792 [Thaps3a_23792] or G_Thaps3a_5117 [Thaps3a_5117] or G_Thaps3a_7093 [Thaps3a_7093]
   Note: KEGG: R01369
MNXR: MNXR84857

174. Triacylglycerol acylhydrolase (16:1(9Z)/16:0/16:0), EC 3.1.1.3
   H2O + Triacylglycerol (16:1(9Z)/16:0/16:0) -> H+ + Hexadecanoate (C16:0) + 1,2-Diacyl-sn-glycerol(16:1(9Z)/16:0)  (cytosol)
   Genes: G_Thaps3a_23863 [Thaps3a_23863] or G_Thaps3a_24883 [Thaps3a_24883] or G_Thaps3a_25000 [Thaps3a_25000]
   Note: NOTES: Thaps3a_25000 identified as a TAG lipase
KEGG: R01369
REFERENCES: 10.1073/pnas.1309299110
MNXR: MNXR84857

175. Triacylglycerol acylhydrolase (14:0/16:1(9Z)/16:1(9Z)), EC 3.1.1.3
   H2O + Triacylglycerol (14:0/16:1(9Z)/16:1(9Z)) -> H+ + (9Z)-hexadecenoate + 1,2-Diacyl-sn-glycerol(14:0/16:1(9Z))  (cytosol)
   Genes: G_Thaps3a_23863 [Thaps3a_23863] or G_Thaps3a_24883 [Thaps3a_24883] or G_Thaps3a_25000 [Thaps3a_25000]
   Note: NOTES: Thaps3a_25000 identified as a TAG lipase
KEGG: R01369
REFERENCES: 10.1073/pnas.1309299110
MNXR: MNXR84857

176. Diacylglycerol acylhydrolase (14:0/16:1(9Z)), EC 3.1.1.3
   H2O + 1,2-Diacyl-sn-glycerol(14:0/16:1(9Z)) -> H+ + (9Z)-hexadecenoate + 1-acylglycerol (14:0)  (cytosol)
   Genes: G_Thaps3a_23863 [Thaps3a_23863] or G_Thaps3a_24883 [Thaps3a_24883] or G_Thaps3a_261941 [Thaps3a_261941] or G_Thaps3a_3896_21982 [Thaps3a_3896_21982]
   Note: KEGG: R01369
MNXR: MNXR84857

177. Triacylglycerol acylhydrolase (14:0/16:1(9Z)/16:0), EC 3.1.1.3
   H2O + Triacylglycerol (14:0/16:1(9Z)/16:0) -> H+ + Hexadecanoate (C16:0) + 1,2-Diacyl-sn-glycerol(14:0/16:1(9Z))  (cytosol)
   Genes: G_Thaps3a_23863 [Thaps3a_23863] or G_Thaps3a_24883 [Thaps3a_24883] or G_Thaps3a_25000 [Thaps3a_25000]
   Note: NOTES: Thaps3a_25000 identified as a TAG lipase
KEGG: R01369
REFERENCES: 10.1073/pnas.1309299110
MNXR: MNXR84857

178. Triacylglycerol acylhydrolase (16:1(9Z)/16:0/20:5(5Z,8Z,11Z,14Z,17Z)), EC 3.1.1.3
   H2O + Triacylglycerol (16:1(9Z)/16:0/20:5(5Z,8Z,11Z,14Z,17Z)) -> H+ + (5Z,8Z,11Z,14Z,17Z)-eicosapentaenoic acid + 1,2-Diacyl-sn-glycerol(16:1(9Z)/16:0)  (cytosol)
   Genes: G_Thaps3a_23863 [Thaps3a_23863] or G_Thaps3a_24883 [Thaps3a_24883] or G_Thaps3a_25000 [Thaps3a_25000]
   Note: NOTES: Thaps3a_25000 identified as a TAG lipase
KEGG: R01369
REFERENCES: 10.1073/pnas.1309299110
MNXR: MNXR84857

179. Triacylglycerol acylhydrolase (16:1(9Z)/20:5(5Z,8Z,11Z,14Z,17Z)/16:3(6Z,9Z,12Z)), EC 3.1.1.3
   H2O + Triacylglycerol (16:1(9Z)/20:5(5Z,8Z,11Z,14Z,17Z)/16:3(6Z,9Z,12Z)) -> H+ + (6Z,9Z,12Z)-hexadecatrienoate (C16:3) + 1,2-Diacyl-sn-glycerol(16:1(9Z)/20:5(5Z,8Z,11Z,14Z,17Z))  (cytosol)
   Genes: G_Thaps3a_23863 [Thaps3a_23863] or G_Thaps3a_24883 [Thaps3a_24883] or G_Thaps3a_25000 [Thaps3a_25000]
   Note: NOTES: Thaps3a_25000 identified as a TAG lipase
KEGG: R01369
REFERENCES: 10.1073/pnas.1309299110
MNXR: MNXR84857

180. Diacylglycerol acylhydrolase (14:0/18:4(6Z,9Z,12Z,15Z)), EC 3.1.1.3
   H2O + 1,2-Diacyl-sn-glycerol(14:0/18:4(6Z,9Z,12Z,15Z)) -> H+ + (6Z,9Z,12Z,15Z)-octadecatetraenoate + 1-acylglycerol (14:0)  (cytosol)
   Genes: G_Thaps3a_23863 [Thaps3a_23863] or G_Thaps3a_24883 [Thaps3a_24883] or G_Thaps3a_261941 [Thaps3a_261941] or G_Thaps3a_3896_21982 [Thaps3a_3896_21982]
   Note: KEGG: R01369
MNXR: MNXR84857

181. Diacylglycerol acylhydrolase (16:1(9Z)/18:4(6Z,9Z,12Z,15Z)), EC 3.1.1.3
   H2O + 1,2-Diacyl-sn-glycerol(16:1(9Z)/18:4(6Z,9Z,12Z,15Z)) -> H+ + (6Z,9Z,12Z,15Z)-octadecatetraenoate + 1-acylglycerol (16:1(9Z))  (cytosol)
   Genes: G_Thaps3a_23863 [Thaps3a_23863] or G_Thaps3a_24883 [Thaps3a_24883] or G_Thaps3a_261941 [Thaps3a_261941] or G_Thaps3a_3896_21982 [Thaps3a_3896_21982]
   Note: KEGG: R01369
MNXR: MNXR84857

182. Diacylglycerol acylhydrolase (18:0/18:4(6Z,9Z,12Z,15Z)), EC 3.1.1.3
   H2O + 1,2-Diacyl-sn-glycerol(18:0/18:4(6Z,9Z,12Z,15Z)) -> H+ + (6Z,9Z,12Z,15Z)-octadecatetraenoate + 1-acylglycerol (18:0)  (cytosol)
   Genes: G_Thaps3a_23863 [Thaps3a_23863] or G_Thaps3a_24883 [Thaps3a_24883] or G_Thaps3a_261941 [Thaps3a_261941] or G_Thaps3a_3896_21982 [Thaps3a_3896_21982]
   Note: KEGG: R01369
MNXR: MNXR84857

183. Diacylglycerol acylhydrolase (18:2(9Z,12Z)/18:4(6Z,9Z,12Z,15Z)), EC 3.1.1.3
   H2O + 1,2-Diacyl-sn-glycerol(18:2(9Z,12Z)/18:4(6Z,9Z,12Z,15Z)) -> H+ + (6Z,9Z,12Z,15Z)-octadecatetraenoate + 1-acylglycerol (18:2(9Z,12Z))  (cytosol)
   Genes: G_Thaps3a_23863 [Thaps3a_23863] or G_Thaps3a_24883 [Thaps3a_24883] or G_Thaps3a_261941 [Thaps3a_261941] or G_Thaps3a_3896_21982 [Thaps3a_3896_21982]
   Note: KEGG: R01369
MNXR: MNXR84857

184. Diacylglycerol acylhydrolase (18:1(9Z)/18:4(6Z,9Z,12Z,15Z)), EC 3.1.1.3
   H2O + 1,2-Diacyl-sn-glycerol(18:1(9Z)/18:4(6Z,9Z,12Z,15Z)) -> H+ + (6Z,9Z,12Z,15Z)-octadecatetraenoate + 1-acylglycerol (18:1(9Z))  (cytosol)
   Genes: G_Thaps3a_23863 [Thaps3a_23863] or G_Thaps3a_24883 [Thaps3a_24883] or G_Thaps3a_261941 [Thaps3a_261941] or G_Thaps3a_3896_21982 [Thaps3a_3896_21982]
   Note: KEGG: R01369
MNXR: MNXR84857

185. Diacylglycerol acylhydrolase (20:5(5Z,8Z,11Z,14Z,17Z)/18:4(6Z,9Z,12Z,15Z)), EC 3.1.1.3
   H2O + 1,2-Diacyl-sn-glycerol(20:5(5Z,8Z,11Z,14Z,17Z)/18:4(6Z,9Z,12Z,15Z)) -> H+ + (6Z,9Z,12Z,15Z)-octadecatetraenoate + 1-acylglycerol (20:5(5Z,8Z,11Z,14Z,17Z))  (cytosol)
   Genes: G_Thaps3a_23863 [Thaps3a_23863] or G_Thaps3a_24883 [Thaps3a_24883] or G_Thaps3a_261941 [Thaps3a_261941] or G_Thaps3a_3896_21982 [Thaps3a_3896_21982]
   Note: KEGG: R01369
MNXR: MNXR84857

186. Diacylglycerol acylhydrolase (22:6(4Z,7Z,10Z,13Z,16Z,19Z)/18:4(6Z,9Z,12Z,15Z)), EC 3.1.1.3
   H2O + 1,2-Diacyl-sn-glycerol(22:6(4Z,7Z,10Z,13Z,16Z,19Z)/18:4(6Z,9Z,12Z,15Z)) -> H+ + (6Z,9Z,12Z,15Z)-octadecatetraenoate + 1-acylglycerol (22:6(4Z,7Z,10Z,13Z,16Z,19Z))  (cytosol)
   Genes: G_Thaps3a_23863 [Thaps3a_23863] or G_Thaps3a_24883 [Thaps3a_24883] or G_Thaps3a_261941 [Thaps3a_261941] or G_Thaps3a_3896_21982 [Thaps3a_3896_21982]
   Note: KEGG: R01369
MNXR: MNXR84857

187. Diacylglycerol acylhydrolase (14:0/22:0), EC 3.1.1.3
   H2O + 1,2-Diacyl-sn-glycerol(14:0/22:0) -> H+ + Docosanoate (C22:0) + 1-acylglycerol (14:0)  (cytosol)
   Genes: G_Thaps3a_23863 [Thaps3a_23863] or G_Thaps3a_24883 [Thaps3a_24883] or G_Thaps3a_261941 [Thaps3a_261941] or G_Thaps3a_3896_21982 [Thaps3a_3896_21982]
   Note: KEGG: R01369
MNXR: MNXR84857

188. Diacylglycerol acylhydrolase (16:0/22:0), EC 3.1.1.3
   H2O + 1,2-Diacyl-sn-glycerol(16:0/22:0) -> H+ + Docosanoate (C22:0) + 1-acylglycerol (16:0)  (cytosol)
   Genes: G_Thaps3a_23863 [Thaps3a_23863] or G_Thaps3a_24883 [Thaps3a_24883] or G_Thaps3a_261941 [Thaps3a_261941] or G_Thaps3a_3896_21982 [Thaps3a_3896_21982]
   Note: KEGG: R01369
MNXR: MNXR84857

189. Diacylglycerol acylhydrolase (16:1(9Z)/22:0), EC 3.1.1.3
   H2O + 1,2-Diacyl-sn-glycerol(16:1(9Z)/22:0) -> H+ + Docosanoate (C22:0) + 1-acylglycerol (16:1(9Z))  (cytosol)
   Genes: G_Thaps3a_23863 [Thaps3a_23863] or G_Thaps3a_24883 [Thaps3a_24883] or G_Thaps3a_261941 [Thaps3a_261941] or G_Thaps3a_3896_21982 [Thaps3a_3896_21982]
   Note: KEGG: R01369
MNXR: MNXR84857

190. Diacylglycerol acylhydrolase (18:0/22:0), EC 3.1.1.3
   H2O + 1,2-Diacyl-sn-glycerol(18:0/22:0) -> H+ + Docosanoate (C22:0) + 1-acylglycerol (18:0)  (cytosol)
   Genes: G_Thaps3a_23863 [Thaps3a_23863] or G_Thaps3a_24883 [Thaps3a_24883] or G_Thaps3a_261941 [Thaps3a_261941] or G_Thaps3a_3896_21982 [Thaps3a_3896_21982]
   Note: KEGG: R01369
MNXR: MNXR84857

191. Diacylglycerol acylhydrolase (18:2(9Z,12Z)/22:0), EC 3.1.1.3
   H2O + 1,2-Diacyl-sn-glycerol(18:2(9Z,12Z)/22:0) -> H+ + Docosanoate (C22:0) + 1-acylglycerol (18:2(9Z,12Z))  (cytosol)
   Genes: G_Thaps3a_23863 [Thaps3a_23863] or G_Thaps3a_24883 [Thaps3a_24883] or G_Thaps3a_261941 [Thaps3a_261941] or G_Thaps3a_3896_21982 [Thaps3a_3896_21982]
   Note: KEGG: R01369
MNXR: MNXR84857

192. Diacylglycerol acylhydrolase (18:1(9Z)/22:0), EC 3.1.1.3
   H2O + 1,2-Diacyl-sn-glycerol(18:1(9Z)/22:0) -> H+ + Docosanoate (C22:0) + 1-acylglycerol (18:1(9Z))  (cytosol)
   Genes: G_Thaps3a_23863 [Thaps3a_23863] or G_Thaps3a_24883 [Thaps3a_24883] or G_Thaps3a_261941 [Thaps3a_261941] or G_Thaps3a_3896_21982 [Thaps3a_3896_21982]
   Note: KEGG: R01369
MNXR: MNXR84857

193. Diacylglycerol acylhydrolase (20:5(5Z,8Z,11Z,14Z,17Z)/22:0), EC 3.1.1.3
   H2O + 1,2-Diacyl-sn-glycerol(20:5(5Z,8Z,11Z,14Z,17Z)/22:0) -> H+ + Docosanoate (C22:0) + 1-acylglycerol (20:5(5Z,8Z,11Z,14Z,17Z))  (cytosol)
   Genes: G_Thaps3a_23863 [Thaps3a_23863] or G_Thaps3a_24883 [Thaps3a_24883] or G_Thaps3a_261941 [Thaps3a_261941] or G_Thaps3a_3896_21982 [Thaps3a_3896_21982]
   Note: KEGG: R01369
MNXR: MNXR84857

194. Diacylglycerol acylhydrolase (22:6(4Z,7Z,10Z,13Z,16Z,19Z)/22:0), EC 3.1.1.3
   H2O + 1,2-Diacyl-sn-glycerol(22:6(4Z,7Z,10Z,13Z,16Z,19Z)/22:0) -> H+ + Docosanoate (C22:0) + 1-acylglycerol (22:6(4Z,7Z,10Z,13Z,16Z,19Z))  (cytosol)
   Genes: G_Thaps3a_23863 [Thaps3a_23863] or G_Thaps3a_24883 [Thaps3a_24883] or G_Thaps3a_261941 [Thaps3a_261941] or G_Thaps3a_3896_21982 [Thaps3a_3896_21982]
   Note: KEGG: R01369
MNXR: MNXR84857

195. Triacylglycerol acylhydrolase (16:0/16:0/16:3(6Z,9Z,12Z)), EC 3.1.1.3
   H2O + Triacylglycerol (16:0/16:0/16:3(6Z,9Z,12Z)) -> H+ + (6Z,9Z,12Z)-hexadecatrienoate (C16:3) + 1,2-Diacyl-sn-glycerol(16:0/16:0)  (cytosol)
   Genes: G_Thaps3a_23863 [Thaps3a_23863] or G_Thaps3a_24883 [Thaps3a_24883] or G_Thaps3a_25000 [Thaps3a_25000]
   Note: NOTES: Thaps3a_25000 identified as a TAG lipase
KEGG: R01369
REFERENCES: 10.1073/pnas.1309299110
MNXR: MNXR84857

196. Triacylglycerol acylhydrolase (16:0/16:1(9Z)/16:2(9Z,12Z)), EC 3.1.1.3
   H2O + Triacylglycerol (16:0/16:1(9Z)/16:2(9Z,12Z)) -> H+ + (9Z,12Z)-hexadecadienoate + 1,2-Diacyl-sn-glycerol(16:0/16:1(9Z))  (cytosol)
   Genes: G_Thaps3a_23863 [Thaps3a_23863] or G_Thaps3a_24883 [Thaps3a_24883] or G_Thaps3a_25000 [Thaps3a_25000]
   Note: NOTES: Thaps3a_25000 identified as a TAG lipase
KEGG: R01369
REFERENCES: 10.1073/pnas.1309299110
MNXR: MNXR84857

197. Triacylglycerol acylhydrolase (16:0/16:1(9Z)/16:3(6Z,9Z,12Z)), EC 3.1.1.3
   H2O + Triacylglycerol (16:0/16:1(9Z)/16:3(6Z,9Z,12Z)) -> H+ + (6Z,9Z,12Z)-hexadecatrienoate (C16:3) + 1,2-Diacyl-sn-glycerol(16:0/16:1(9Z))  (cytosol)
   Genes: G_Thaps3a_23863 [Thaps3a_23863] or G_Thaps3a_24883 [Thaps3a_24883] or G_Thaps3a_25000 [Thaps3a_25000]
   Note: NOTES: Thaps3a_25000 identified as a TAG lipase
KEGG: R01369
REFERENCES: 10.1073/pnas.1309299110
MNXR: MNXR84857

198. Triacylglycerol acylhydrolase (16:0/14:0/18:4(6Z,9Z,12Z,15Z)), EC 3.1.1.3
   H2O + Triacylglycerol (16:0/14:0/18:4(6Z,9Z,12Z,15Z)) -> H+ + 1,2-Diacyl-sn-glycerol(16:0/14:0) + (6Z,9Z,12Z,15Z)-octadecatetraenoate  (cytosol)
   Genes: G_Thaps3a_23863 [Thaps3a_23863] or G_Thaps3a_24883 [Thaps3a_24883] or G_Thaps3a_25000 [Thaps3a_25000]
   Note: NOTES: Thaps3a_25000 identified as a TAG lipase
KEGG: R01369
REFERENCES: 10.1073/pnas.1309299110
MNXR: MNXR84857

199. Triacylglycerol acylhydrolase (16:0/16:0/18:4(6Z,9Z,12Z,15Z)), EC 3.1.1.3
   H2O + Triacylglycerol (16:0/16:0/18:4(6Z,9Z,12Z,15Z)) -> H+ + 1,2-Diacyl-sn-glycerol(16:0/16:0) + (6Z,9Z,12Z,15Z)-octadecatetraenoate  (cytosol)
   Genes: G_Thaps3a_23863 [Thaps3a_23863] or G_Thaps3a_24883 [Thaps3a_24883] or G_Thaps3a_25000 [Thaps3a_25000]
   Note: NOTES: Thaps3a_25000 identified as a TAG lipase
KEGG: R01369
REFERENCES: 10.1073/pnas.1309299110
MNXR: MNXR84857

200. Triacylglycerol acylhydrolase (16:0/16:1(9Z)/18:4(6Z,9Z,12Z,15Z)), EC 3.1.1.3
   H2O + Triacylglycerol (16:0/16:1(9Z)/18:4(6Z,9Z,12Z,15Z)) -> H+ + 1,2-Diacyl-sn-glycerol(16:0/16:1(9Z)) + (6Z,9Z,12Z,15Z)-octadecatetraenoate  (cytosol)
   Genes: G_Thaps3a_23863 [Thaps3a_23863] or G_Thaps3a_24883 [Thaps3a_24883] or G_Thaps3a_25000 [Thaps3a_25000]
   Note: NOTES: Thaps3a_25000 identified as a TAG lipase
KEGG: R01369
REFERENCES: 10.1073/pnas.1309299110
MNXR: MNXR84857

201. Triacylglycerol acylhydrolase (14:0/20:5(5Z,8Z,11Z,14Z,17Z)/16:2(9Z,12Z)), EC 3.1.1.3
   H2O + Triacylglycerol (14:0/20:5(5Z,8Z,11Z,14Z,17Z)/16:2(9Z,12Z)) -> H+ + (9Z,12Z)-hexadecadienoate + 1,2-Diacyl-sn-glycerol(14:0/20:5(5Z,8Z,11Z,14Z,17Z))  (cytosol)
   Genes: G_Thaps3a_23863 [Thaps3a_23863] or G_Thaps3a_24883 [Thaps3a_24883] or G_Thaps3a_25000 [Thaps3a_25000]
   Note: NOTES: Thaps3a_25000 identified as a TAG lipase
KEGG: R01369
REFERENCES: 10.1073/pnas.1309299110
MNXR: MNXR84857

202. Diacylglycerol acylhydrolase (16:2(9Z,12Z)/16:2(9Z,12Z), EC 3.1.1.3
   H2O + 1,2-Diacyl-sn-glycerol(16:2(9Z,12Z)/16:2(9Z,12Z)) -> H+ + (9Z,12Z)-hexadecadienoate + 1-acylglycerol (16:2(9Z,12Z))  (cytosol)
   Genes: G_Thaps3a_23863 [Thaps3a_23863] or G_Thaps3a_24883 [Thaps3a_24883] or G_Thaps3a_261941 [Thaps3a_261941] or G_Thaps3a_3896_21982 [Thaps3a_3896_21982]
   Note: KEGG: R01369
MNXR: MNXR84857

203. 1-acylglycerol acylhydrolase (16:2(9Z,12Z)), EC 3.1.1.23
   H2O + 1-acylglycerol (16:2(9Z,12Z)) -> H+ + Glycerol + (9Z,12Z)-hexadecadienoate  (cytosol)
   Genes: G_Thaps3a_28410 [Thaps3a_28410] or G_Thaps3a_8040 [Thaps3a_8040] or G_Thaps3a_5718 [Thaps3a_5718]
   Note: KEGG: R01351
BIOCYC: 3.1.1.23-RXN
MNXR: MNXR84626

204. Diacylglycerol acylhydrolase (16:1(9Z)/16:2(9Z,12Z), EC 3.1.1.3
   H2O + 1,2-Diacyl-sn-glycerol(16:1(9Z)/16:2(9Z,12Z)) -> H+ + (9Z,12Z)-hexadecadienoate + 1-acylglycerol (16:1(9Z))  (cytosol)
   Genes: G_Thaps3a_23863 [Thaps3a_23863] or G_Thaps3a_24883 [Thaps3a_24883] or G_Thaps3a_261941 [Thaps3a_261941] or G_Thaps3a_3896_21982 [Thaps3a_3896_21982]
   Note: KEGG: R01369
MNXR: MNXR84857

205. Triacylglycerol acylhydrolase (14:0/20:5(5Z,8Z,11Z,14Z,17Z)/16:3(6Z,9Z,12Z)), EC 3.1.1.3
   H2O + Triacylglycerol (14:0/20:5(5Z,8Z,11Z,14Z,17Z)/16:3(6Z,9Z,12Z)) -> H+ + (6Z,9Z,12Z)-hexadecatrienoate (C16:3) + 1,2-Diacyl-sn-glycerol(14:0/20:5(5Z,8Z,11Z,14Z,17Z))  (cytosol)
   Genes: G_Thaps3a_23863 [Thaps3a_23863] or G_Thaps3a_24883 [Thaps3a_24883] or G_Thaps3a_25000 [Thaps3a_25000]
   Note: NOTES: Thaps3a_25000 identified as a TAG lipase
KEGG: R01369
REFERENCES: 10.1073/pnas.1309299110
MNXR: MNXR84857

206. Triacylglycerol acylhydrolase (16:0/20:5(5Z,8Z,11Z,14Z,17Z)/16:3(6Z,9Z,12Z)), EC 3.1.1.3
   H2O + Triacylglycerol (16:0/20:5(5Z,8Z,11Z,14Z,17Z)/16:3(6Z,9Z,12Z)) -> H+ + (6Z,9Z,12Z)-hexadecatrienoate (C16:3) + 1,2-Diacyl-sn-glycerol(16:0/20:5(5Z,8Z,11Z,14Z,17Z))  (cytosol)
   Genes: G_Thaps3a_23863 [Thaps3a_23863] or G_Thaps3a_24883 [Thaps3a_24883] or G_Thaps3a_25000 [Thaps3a_25000]
   Note: NOTES: Thaps3a_25000 identified as a TAG lipase
KEGG: R01369
REFERENCES: 10.1073/pnas.1309299110
MNXR: MNXR84857

207. Triacylglycerol acylhydrolase (16:0/18:4(6Z,9Z,12Z,15Z)/18:4(6Z,9Z,12Z,15Z)), EC 3.1.1.3
   H2O + Triacylglycerol (16:0/18:4(6Z,9Z,12Z,15Z)/18:4(6Z,9Z,12Z,15Z)) -> H+ + (6Z,9Z,12Z,15Z)-octadecatetraenoate + 1,2-Diacyl-sn-glycerol(16:0/18:4(6Z,9Z,12Z,15Z))  (cytosol)
   Genes: G_Thaps3a_23863 [Thaps3a_23863] or G_Thaps3a_24883 [Thaps3a_24883] or G_Thaps3a_25000 [Thaps3a_25000]
   Note: NOTES: Thaps3a_25000 identified as a TAG lipase
KEGG: R01369
REFERENCES: 10.1073/pnas.1309299110
MNXR: MNXR84857